Pathway: RNA degradation - Streptococcus pyogenes MGAS1882 (serotype M59)
KEGG pathway stx03018
Organism: Streptococcus pyogenes MGAS1882 (serotype M59) (Prokaryotes > Bacteria > Bacilli > Streptococcus)
Projected from a reference pathway through KEGG orthologs, so not all of it need apply to this organism.
Only part of this genome's gene assignments is listed here.
Class: Genetic Information Processing > Folding, sorting and degradation

The correct processing, quality control and turnover of cellular RNA molecules are critical to many aspects in the expression of genetic information. In eukaryotes, two major pathways of mRNA decay exist and both pathways are initiated by poly(A) shortening of the mRNA. In the 5' to 3' pathway, this is followed by decapping which then permits the 5' to 3' exonucleolytic degradation of transcripts. In the 3' to 5' pathway, the exosome, a large multisubunit complex, plays a key role. The exosome exists in archaeal cells, too. In bacteria, endoribonuclease E, a key enzyme involved in RNA decay and processing, organizes a protein complex called degradosome. RNase E or R interacts with the phosphate-dependent exoribonuclease polynucleotide phosphorylase, DEAD-box helicases, and additional factors in the RNA-degrading complex.

## Genes
- pfkA (MGAS1882_0987): 6-phosphofructokinase 1 [K00850; EC 2.7.1.11]
- pnp (MGAS1882_1568): polyribonucleotide nucleotidyltransferase [K00962; EC 2.7.7.8]
- eno (MGAS1882_0581): enolase 1/2/3 [K01689; EC 4.2.1.11]
- dnaK (MGAS1882_1405): chaperone protein DnaK [K04043]
- groEL (MGAS1882_1666): heat shock protein 60 family chaperone GroEL [K04077; EC 5.6.1.7]
- srmB.2 (MGAS1882_1087): RNA helicase SrmB [K05592; EC 5.6.2.7]
- vacB (MGAS1882_0440): ribonuclease R [K12573; EC 3.1.13.1]
